One subsystem of BiGGr 562_46747, a genome-scale metabolic model of Escherichia coli (genome 562.46747): 268 reactions and 9 genes (part 1 of 2).
The model file names no subsystems; reactions are grouped by the subsystem or pathway that their identifiers have in BiGG, VMH, KEGG or MetaCyc, so a group may be only a fragment of its pathway.

reaction | equation | compartment | EC | gene rule | PMID
meso-2,6-Diaminoheptanedioate transport via diffusion (extracellular to periplasm) | meso-2,6-diaminopimelic acid dizwitterion [extracellular space] <-> meso-2,6-diaminopimelic acid dizwitterion [periplasm] | several | - | ELIBEJHI_04491 or ELIBEJHI_03741 or ELIBEJHI_02716 or ELIBEJHI_01609 | -
3-hydroxycinnamic acid transport via diffusion (extracellular to periplasm) | trans-3-coumarate [extracellular space] <-> trans-3-coumarate [periplasm] | several | - | ELIBEJHI_04491 or ELIBEJHI_03741 or ELIBEJHI_02716 or ELIBEJHI_01609 | -
3-(3-hydroxyphenyl)propionate transport via diffusion (extracellular to periplasm) | 3-(3-hydroxyphenyl)propanoate [extracellular space] <-> 3-(3-hydroxyphenyl)propanoate [periplasm] | several | - | ELIBEJHI_03741 or ELIBEJHI_02716 or ELIBEJHI_01609 or ELIBEJHI_04491 | -
Acetate transport via diffusion (extracellular to periplasm) | acetate [extracellular space] <-> acetate [periplasm] | several | - | ELIBEJHI_04491 or ELIBEJHI_03741 or ELIBEJHI_02716 or ELIBEJHI_01609 | -
acetaldehyde transport via diffusion (extracellular to periplasm) | acetaldehyde [extracellular space] <-> acetaldehyde [periplasm] | several | - | ELIBEJHI_04491 or ELIBEJHI_03741 or ELIBEJHI_02716 or ELIBEJHI_01609 | -
N-acetyl-D-mannosamine transport via diffusion (extracellular to periplasm) | N-acetyl-D-mannosamine [extracellular space] <-> N-acetyl-D-mannosamine [periplasm] | several | - | ELIBEJHI_01609 or ELIBEJHI_04491 or ELIBEJHI_03741 or ELIBEJHI_02716 | -
L-glutamate transport via diffusion (extracellular to periplasm) | L-glutamate(1-) [extracellular space] <-> L-glutamate(1-) [periplasm] | several | - | ELIBEJHI_04491 or ELIBEJHI_03741 or ELIBEJHI_02716 or ELIBEJHI_01609 | -
Glycine transport via diffusion (extracellular to periplasm) | glycine [extracellular space] <-> glycine [periplasm] | several | - | ELIBEJHI_04491 or ELIBEJHI_03741 or ELIBEJHI_02716 or ELIBEJHI_01609 | -
Glyceraldehyde transport via diffusion (extracellular to periplasm) | D-glyceraldehyde [extracellular space] <-> D-glyceraldehyde [periplasm] | several | - | ELIBEJHI_04491 or ELIBEJHI_03741 or ELIBEJHI_02716 or ELIBEJHI_01609 | -
Glycine betaine transport via diffusion (extracellular to periplasm) | glycine betaine [extracellular space] <-> glycine betaine [periplasm] | several | - | ELIBEJHI_04491 or ELIBEJHI_03741 or ELIBEJHI_02716 or ELIBEJHI_01609 | -
glycerol transport via diffusion (extracellular to periplasm) | glycerol [extracellular space] <-> glycerol [periplasm] | several | - | ELIBEJHI_04491 or ELIBEJHI_03741 or ELIBEJHI_02716 or ELIBEJHI_01609 | -
Glycerol-3-phosphate transport via diffusion (extracellular to periplasm) | sn-glycerol 3-phosphate(2-) [extracellular space] <-> sn-glycerol 3-phosphate(2-) [periplasm] | several | - | ELIBEJHI_04491 or ELIBEJHI_03741 or ELIBEJHI_02716 or ELIBEJHI_01609 | -
glycolate transport via diffusion (extracellular to periplasm) | glycolate [extracellular space] <-> glycolate [periplasm] | several | - | ELIBEJHI_04491 or ELIBEJHI_03741 or ELIBEJHI_02716 or ELIBEJHI_01609 | -
GTP transport via diffusion (extracellular to periplasm) | GTP(4-) [extracellular space] <-> GTP(4-) [periplasm] | several | - | ELIBEJHI_02716 or ELIBEJHI_01609 or ELIBEJHI_04491 or ELIBEJHI_03741 | -
proton transport via diffusion (extracellular to periplasm) | hydron [extracellular space] <-> hydron [periplasm] | several | - | ELIBEJHI_04491 or ELIBEJHI_03741 or ELIBEJHI_02716 or ELIBEJHI_01609 | -
hydrogen transport via diffusion (extracellular to periplasm) | dihydrogen [extracellular space] <-> dihydrogen [periplasm] | several | - | ELIBEJHI_04491 or ELIBEJHI_03741 or ELIBEJHI_02716 or ELIBEJHI_01609 | -
H2O transport via diffusion (extracellular to periplasm) | H2O [extracellular space] <-> H2O [periplasm] | several | - | ELIBEJHI_05292 or ELIBEJHI_02815 or ELIBEJHI_03712 or ELIBEJHI_01609 or ELIBEJHI_04491 or ELIBEJHI_02716 or ELIBEJHI_03741 | -
1,5-Diaminopentane transport via diffusion (extracellular to periplasm) | cadaverine(2+) [extracellular space] <-> cadaverine(2+) [periplasm] | several | - | ELIBEJHI_04491 or ELIBEJHI_03741 or ELIBEJHI_02716 or ELIBEJHI_01609 | -
(S)-Propane-1,2-diol transport via diffusion (extracellular to periplasm) | (S)-propane-1,2-diol [extracellular space] <-> (S)-propane-1,2-diol [periplasm] | several | - | ELIBEJHI_04491 or ELIBEJHI_03741 or ELIBEJHI_02716 or ELIBEJHI_01609 | -
2-dehydro-3-deoxy-D-gluconate transport via diffusion (extracellular to periplasm) | 2-dehydro-3-deoxy-D-gluconate [extracellular space] <-> 2-dehydro-3-deoxy-D-gluconate [periplasm] | several | - | ELIBEJHI_04491 or ELIBEJHI_03741 or ELIBEJHI_02716 or ELIBEJHI_01609 | -
D-galacturonate transport via diffusion (extracellular to periplasm) | aldehydo-D-galacturonate [extracellular space] <-> aldehydo-D-galacturonate [periplasm] | several | - | ELIBEJHI_04491 or ELIBEJHI_03741 or ELIBEJHI_02716 or ELIBEJHI_01609 | -
D-galactose transport via diffusion (extracellular to periplasm) | alpha-D-galactose [extracellular space] <-> alpha-D-galactose [periplasm] | several | - | ELIBEJHI_04491 or ELIBEJHI_03741 or ELIBEJHI_02716 or ELIBEJHI_01609 | -
D-galactarte transport via diffusion (extracellular to periplasm) | galactarate(2-) [extracellular space] <-> galactarate(2-) [periplasm] | several | - | ELIBEJHI_04491 or ELIBEJHI_03741 or ELIBEJHI_02716 or ELIBEJHI_01609 | -
D-galactonate transport via diffusion (extracellular to periplasm) | D-galactonate [extracellular space] <-> D-galactonate [periplasm] | several | - | ELIBEJHI_04491 or ELIBEJHI_03741 or ELIBEJHI_02716 or ELIBEJHI_01609 | -
Galactitol transport via diffusion (extracellular to periplasm) | galactitol [extracellular space] <-> galactitol [periplasm] | several | - | ELIBEJHI_04491 or ELIBEJHI_03741 or ELIBEJHI_02716 or ELIBEJHI_01609 | -
D-glucosamine transport via diffusion (extracellular to periplasm) | 2-ammonio-2-deoxy-D-glucopyranose [extracellular space] <-> 2-ammonio-2-deoxy-D-glucopyranose [periplasm] | several | - | ELIBEJHI_04491 or ELIBEJHI_03741 or ELIBEJHI_02716 or ELIBEJHI_01609 | -
gamma-butyrobetaine transport via diffusion (extracellular to periplasm) | 4-(trimethylammonio)butanoate [extracellular space] <-> 4-(trimethylammonio)butanoate [periplasm] | several | - | ELIBEJHI_04491 or ELIBEJHI_03741 or ELIBEJHI_02716 or ELIBEJHI_01609 | -
Indole transport via diffusion (extracellular to periplasm) | 3H-indole [extracellular space] <-> 3H-indole [periplasm] | several | - | ELIBEJHI_04491 or ELIBEJHI_03741 or ELIBEJHI_02716 or ELIBEJHI_01609 | -
L-lactate transport via diffusion (extracellular to periplasm) | (S)-lactate [extracellular space] <-> (S)-lactate [periplasm] | several | - | ELIBEJHI_03741 or ELIBEJHI_02716 or ELIBEJHI_01609 or ELIBEJHI_04491 | -
L-histidine transport via diffusion (extracellular to periplasm) | L-histidine zwitterion [extracellular space] <-> L-histidine zwitterion [periplasm] | several | - | ELIBEJHI_04491 or ELIBEJHI_03741 or ELIBEJHI_02716 or ELIBEJHI_01609 | -
Hexanoate transport via diffusion (extracellular to periplasm) | hexanoate [extracellular space] <-> hexanoate [periplasm] | several | - | ELIBEJHI_04491 or ELIBEJHI_03741 or ELIBEJHI_02716 or ELIBEJHI_01609 | -
Hypoxanthine transport via diffusion (extracellular to periplasm) | hypoxanthine [extracellular space] <-> hypoxanthine [periplasm] | several | - | ELIBEJHI_01609 or ELIBEJHI_04491 or ELIBEJHI_03741 or ELIBEJHI_02716 | -
L-idonate transport via diffusion (extracellular to periplasm) | L-idonate [extracellular space] <-> L-idonate [periplasm] | several | - | ELIBEJHI_04491 or ELIBEJHI_03741 or ELIBEJHI_02716 or ELIBEJHI_01609 | -
L-isoleucine transport via diffusion (extracellular to periplasm) | L-isoleucine zwitterion [extracellular space] <-> L-isoleucine zwitterion [periplasm] | several | - | ELIBEJHI_04491 or ELIBEJHI_03741 or ELIBEJHI_02716 or ELIBEJHI_01609 | -
inositol transport via diffusion (extracellular to periplasm) | myo-inositol [extracellular space] <-> myo-inositol [periplasm] | several | - | ELIBEJHI_04491 or ELIBEJHI_03741 or ELIBEJHI_02716 or ELIBEJHI_01609 | -
potassium transport via diffusion (extracellular to periplasm) | potassium(1+) [extracellular space] <-> potassium(1+) [periplasm] | several | - | ELIBEJHI_04491 or ELIBEJHI_03741 or ELIBEJHI_02716 or ELIBEJHI_01609 | -
D-glucarate transport via diffusion (extracellular to periplasm) | D-glucarate(2-) [extracellular space] <-> D-glucarate(2-) [periplasm] | several | - | ELIBEJHI_04491 or ELIBEJHI_03741 or ELIBEJHI_02716 or ELIBEJHI_01609 | -
D-gluconate transport via diffusion (extracellular to periplasm) | D-gluconate [extracellular space] <-> D-gluconate [periplasm] | several | - | ELIBEJHI_04491 or ELIBEJHI_03741 or ELIBEJHI_02716 or ELIBEJHI_01609 | -
D-glucuronat transport via diffusion (extracellular to periplasm) | D-glucopyranuronate [extracellular space] <-> D-glucopyranuronate [periplasm] | several | - | ELIBEJHI_04491 or ELIBEJHI_03741 or ELIBEJHI_02716 or ELIBEJHI_01609 | -
L-glutamine transport via diffusion (extracellular to periplasm) | L-glutamine [extracellular space] <-> L-glutamine [periplasm] | several | - | ELIBEJHI_03741 or ELIBEJHI_02716 or ELIBEJHI_01609 or ELIBEJHI_04491 | -
oxygen transport via diffusion (extracellular to periplasm) | dioxygen [extracellular space] <-> dioxygen [periplasm] | several | - | ELIBEJHI_04491 or ELIBEJHI_03741 or ELIBEJHI_02716 or ELIBEJHI_01609 | -
Octanoate transport via diffusion (extracellular to periplasm) | octanoate [extracellular space] <-> octanoate [periplasm] | several | - | ELIBEJHI_04491 or ELIBEJHI_03741 or ELIBEJHI_02716 or ELIBEJHI_01609 | -
D-lactate transport via diffusion (extracellular to periplasm) | (R)-lactate [extracellular space] <-> (R)-lactate [periplasm] | several | - | ELIBEJHI_04491 or ELIBEJHI_03741 or ELIBEJHI_02716 or ELIBEJHI_01609 | -
ornithine transport via diffusion (extracellular to periplasm) | L-ornithinium(1+) [extracellular space] <-> L-ornithinium(1+) [periplasm] | several | - | ELIBEJHI_04491 or ELIBEJHI_03741 or ELIBEJHI_02716 or ELIBEJHI_01609 | -
fructoselysine transporter via diffusion (extracellular) | fructosyllysine(1+) [extracellular space] <-> fructosyllysine(1+) [periplasm] | several | - | ELIBEJHI_04491 or ELIBEJHI_03741 or ELIBEJHI_02716 or ELIBEJHI_01609 | -
glucose transport via diffusion (extracellular to periplasm) | D-glucopyranose [extracellular space] -> D-glucopyranose [periplasm] | several | - | ELIBEJHI_05109 | -
L-aspartate transport via diffusion (extracellular to periplasm) | L-aspartate(1-) [extracellular space] <-> L-aspartate(1-) [periplasm] | several | - | ELIBEJHI_04491 or ELIBEJHI_03741 or ELIBEJHI_02716 or ELIBEJHI_01609 | -
L-phenylalanine transport via diffusion (extracellular to periplasm) | L-phenylalanine zwitterion [extracellular space] <-> L-phenylalanine zwitterion [periplasm] | several | - | ELIBEJHI_04491 or ELIBEJHI_03741 or ELIBEJHI_02716 or ELIBEJHI_01609 | -
phosphate transport via diffusion (extracellular to periplasm) | phosphate [extracellular space] <-> phosphate [periplasm] | several | - | ELIBEJHI_04491 or ELIBEJHI_03741 or ELIBEJHI_02716 or ELIBEJHI_01609 | -
L-rhamnose transport via diffusion (extracellular to periplasm) | L-rhamnopyranose [extracellular space] <-> L-rhamnopyranose [periplasm] | several | - | ELIBEJHI_04491 or ELIBEJHI_01609 or ELIBEJHI_03741 or ELIBEJHI_02716 | -
Lactose transport via diffusion (extracellular to periplasm) | lactose [extracellular space] <-> lactose [periplasm] | several | - | ELIBEJHI_04491 or ELIBEJHI_03741 or ELIBEJHI_02716 or ELIBEJHI_01609 | -
L-leucine transport via diffusion (extracellular to periplasm) | L-leucine zwitterion [extracellular space] <-> L-leucine zwitterion [periplasm] | several | - | ELIBEJHI_04491 or ELIBEJHI_03741 or ELIBEJHI_02716 or ELIBEJHI_01609 | -
L-lysine transport via diffusion (extracellular to periplasm) | L-lysinium(1+) [extracellular space] <-> L-lysinium(1+) [periplasm] | several | - | ELIBEJHI_04491 or ELIBEJHI_03741 or ELIBEJHI_02716 or ELIBEJHI_01609 | -
L-Lyxose transport via diffusion (extracellular to periplasm) | L-lyxopyranose [extracellular space] <-> L-lyxopyranose [periplasm] | several | - | ELIBEJHI_04491 or ELIBEJHI_03741 or ELIBEJHI_02716 or ELIBEJHI_01609 | -
D-mannose transport via diffusion (extracellular to periplasm) | D-mannopyranose [extracellular space] <-> D-mannopyranose [periplasm] | several | - | ELIBEJHI_04491 or ELIBEJHI_03741 or ELIBEJHI_02716 or ELIBEJHI_01609 | -
Mannose 6-phosphate transport via diffusion (extracellular to periplasm) | alpha-D-mannose 6-phosphate(2-) [extracellular space] <-> alpha-D-mannose 6-phosphate(2-) [periplasm] | several | - | ELIBEJHI_01609 or ELIBEJHI_04491 or ELIBEJHI_03741 or ELIBEJHI_02716 | -
melibiose transport via diffusion (extracellular to periplasm) | melibiose [extracellular space] <-> melibiose [periplasm] | several | - | ELIBEJHI_04491 or ELIBEJHI_03741 or ELIBEJHI_02716 or ELIBEJHI_01609 | -
Dimethyl sulfoxide transport via diffusion (extracellular to periplasm) | dimethyl sulfoxide [extracellular space] <-> dimethyl sulfoxide [periplasm] | several | - | ELIBEJHI_04491 or ELIBEJHI_03741 or ELIBEJHI_02716 or ELIBEJHI_01609 | -
D-fructose transport via diffusion (extracellular to periplasm) | beta-D-fructofuranose [extracellular space] <-> beta-D-fructofuranose [periplasm] | several | - | ELIBEJHI_04491 or ELIBEJHI_03741 or ELIBEJHI_02716 or ELIBEJHI_01609 | -
L-fucose transport via diffusion (extracellular to periplasm) | alpha-L-fucose [extracellular space] <-> alpha-L-fucose [periplasm] | several | - | ELIBEJHI_04491 or ELIBEJHI_03741 or ELIBEJHI_02716 or ELIBEJHI_01609 | -
Fumarate transport via diffusion (extracellular to periplasm) | fumarate(2-) [extracellular space] <-> fumarate(2-) [periplasm] | several | - | ELIBEJHI_04491 or ELIBEJHI_03741 or ELIBEJHI_02716 or ELIBEJHI_01609 | -
iron (II) transport via diffusion (extracellular to periplasm) | iron(2+) [extracellular space] <-> iron(2+) [periplasm] | several | - | ELIBEJHI_02716 or ELIBEJHI_01609 or ELIBEJHI_04491 or ELIBEJHI_03741 | -
NMN transport via diffusion (extracellular to periplasm) | NMN(-) [extracellular space] <-> NMN(-) [periplasm] | several | - | ELIBEJHI_04491 or ELIBEJHI_03741 or ELIBEJHI_02716 or ELIBEJHI_01609 | -
nitrite transport via diffusion (extracellular to periplasm) | nitrite [extracellular space] <-> nitrite [periplasm] | several | - | ELIBEJHI_04491 or ELIBEJHI_03741 or ELIBEJHI_02716 or ELIBEJHI_01609 | -
23cAMP transport via diffusion (extracellular to periplasm) | 2',3'-cyclic AMP(1-) [extracellular space] <-> 2',3'-cyclic AMP(1-) [periplasm] | several | - | ELIBEJHI_04491 or ELIBEJHI_03741 or ELIBEJHI_02716 or ELIBEJHI_01609 | -
23cCMP transport via diffusion (extracellular to periplasm) | 2',3'-cyclic CMP(1-) [extracellular space] <-> 2',3'-cyclic CMP(1-) [periplasm] | several | - | ELIBEJHI_04491 or ELIBEJHI_03741 or ELIBEJHI_02716 or ELIBEJHI_01609 | -
23cUMP transport via diffusion (extracellular to periplasm) | 2',3'-cyclic UMP(1-) [extracellular space] <-> 2',3'-cyclic UMP(1-) [periplasm] | several | - | ELIBEJHI_04491 or ELIBEJHI_03741 or ELIBEJHI_02716 or ELIBEJHI_01609 | -
23cGMP transport via diffusion (extracellular to periplasm) | 2',3'-cyclic GMP(1-) [extracellular space] <-> 2',3'-cyclic GMP(1-) [periplasm] | several | - | ELIBEJHI_04491 or ELIBEJHI_03741 or ELIBEJHI_02716 or ELIBEJHI_01609 | -
3AMP transport via diffusion (extracellular to periplasm) | 3'-AMP(2-) [extracellular space] <-> 3'-AMP(2-) [periplasm] | several | - | ELIBEJHI_04491 or ELIBEJHI_03741 or ELIBEJHI_02716 or ELIBEJHI_01609 | -
3CMP transport via diffusion (extracellular to periplasm) | 3'-CMP(2-) [extracellular space] <-> 3'-CMP(2-) [periplasm] | several | - | ELIBEJHI_04491 or ELIBEJHI_03741 or ELIBEJHI_02716 or ELIBEJHI_01609 | -
GDP transport via diffusion (extracellular to periplasm) | GDP(3-) [extracellular space] <-> GDP(3-) [periplasm] | several | - | ELIBEJHI_03741 or ELIBEJHI_02716 or ELIBEJHI_01609 or ELIBEJHI_04491 | -
Trimethylamine transport via diffusion (extracellular to periplasm) | trimethylammonium [extracellular space] <-> trimethylammonium [periplasm] | several | - | ELIBEJHI_04491 or ELIBEJHI_03741 or ELIBEJHI_02716 or ELIBEJHI_01609 | -
Trimethylamine N-oxide transport via diffusion (extracellular to periplasm) | trimethylamine N-oxide [extracellular space] <-> trimethylamine N-oxide [periplasm] | several | - | ELIBEJHI_04491 or ELIBEJHI_03741 or ELIBEJHI_02716 or ELIBEJHI_01609 | -
trehalose transport via diffusion (extracellular to periplasm) | alpha,alpha-trehalose [extracellular space] <-> alpha,alpha-trehalose [periplasm] | several | - | ELIBEJHI_04491 or ELIBEJHI_03741 or ELIBEJHI_02716 or ELIBEJHI_01609 | -
L-tryptophan transport via diffusion (extracellular to periplasm) | L-tryptophan zwitterion [extracellular space] <-> L-tryptophan zwitterion [periplasm] | several | - | ELIBEJHI_04491 or ELIBEJHI_03741 or ELIBEJHI_02716 or ELIBEJHI_01609 | -
Pantothenate transport via diffusion (extracellular to periplasm) | (R)-pantothenate [extracellular space] <-> (R)-pantothenate [periplasm] | several | - | ELIBEJHI_04491 or ELIBEJHI_03741 or ELIBEJHI_02716 or ELIBEJHI_01609 | -
L-tyrosine transport via diffusion (extracellular to periplasm) | L-tyrosine [extracellular space] <-> L-tyrosine [periplasm] | several | - | ELIBEJHI_04491 or ELIBEJHI_03741 or ELIBEJHI_02716 or ELIBEJHI_01609 | -
uracil transport via diffusion (extracellular to periplasm) | uracil [extracellular space] <-> uracil [periplasm] | several | - | ELIBEJHI_04491 or ELIBEJHI_03741 or ELIBEJHI_02716 or ELIBEJHI_01609 | -
Urea transport via diffusion (extracellular to periplasm) | carbamimidic acid [extracellular space] <-> carbamimidic acid [periplasm] | several | - | ELIBEJHI_04491 or ELIBEJHI_03741 or ELIBEJHI_02716 or ELIBEJHI_01609 | -
ethanesulfonate transport via diffusion (extracellular to periplasm) | ethanesulfonate [extracellular space] <-> ethanesulfonate [periplasm] | several | - | ELIBEJHI_04491 or ELIBEJHI_03741 or ELIBEJHI_02716 or ELIBEJHI_01609 | -
butanesulfonate transport via diffusion (extracellular to periplasm) | butane-1-sulfonate [extracellular space] <-> butane-1-sulfonate [periplasm] | several | - | ELIBEJHI_04491 or ELIBEJHI_03741 or ELIBEJHI_02716 or ELIBEJHI_01609 | -
lipoate transport via diffusion (extracellular to periplasm) | (R)-lipoic acid [extracellular space] <-> (R)-lipoic acid [periplasm] | several | - | ELIBEJHI_02716 or ELIBEJHI_01609 or ELIBEJHI_03741 or ELIBEJHI_04491 | -
L-valine transport via diffusion (extracellular to periplasm) | L-valine zwitterion [extracellular space] <-> L-valine zwitterion [periplasm] | several | - | ELIBEJHI_04491 or ELIBEJHI_03741 or ELIBEJHI_02716 or ELIBEJHI_01609 | -
xanthine transport via diffusion (extracellular to periplasm) | 7H-xanthine [extracellular space] <-> 7H-xanthine [periplasm] | several | - | ELIBEJHI_04491 or ELIBEJHI_03741 or ELIBEJHI_02716 or ELIBEJHI_01609 | -
D-xylose transport via diffusion (extracellular to periplasm) | D-xylopyranose [extracellular space] <-> D-xylopyranose [periplasm] | several | - | ELIBEJHI_04491 or ELIBEJHI_03741 or ELIBEJHI_02716 or ELIBEJHI_01609 | -
3-phenylpropionate transport via diffusion (extracellular to periplasm) | 3-phenylpropionate [extracellular space] <-> 3-phenylpropionate [periplasm] | several | - | ELIBEJHI_04491 or ELIBEJHI_03741 or ELIBEJHI_02716 or ELIBEJHI_01609 | -
4-aminobutyrate transport via diffusion (extracellular to periplasm) | gamma-aminobutyric acid [extracellular space] <-> gamma-aminobutyric acid [periplasm] | several | - | ELIBEJHI_04491 or ELIBEJHI_03741 or ELIBEJHI_02716 or ELIBEJHI_01609 | -
Phosphonate transport via diffusion (extracellular to periplasm) | hydrogenphosphite [extracellular space] <-> hydrogenphosphite [periplasm] | several | - | ELIBEJHI_04491 or ELIBEJHI_03741 or ELIBEJHI_02716 or ELIBEJHI_01609 | -
beta D-galactose transport via diffusion (extracellular to periplasm) | beta-D-galactose [extracellular space] <-> beta-D-galactose [periplasm] | several | - | ELIBEJHI_01609 or ELIBEJHI_04491 or ELIBEJHI_03741 or ELIBEJHI_02716 | -
putrescine transport via diffusion (extracellular to periplasm) | 1,4-butanediammonium [extracellular space] <-> 1,4-butanediammonium [periplasm] | several | - | ELIBEJHI_04491 or ELIBEJHI_03741 or ELIBEJHI_02716 or ELIBEJHI_01609 | -
pyruvate transport via diffusion (extracellular to periplasm) | pyruvate [extracellular space] <-> pyruvate [periplasm] | several | - | ELIBEJHI_04491 or ELIBEJHI_03741 or ELIBEJHI_02716 or ELIBEJHI_01609 | -
sulfoaceate transport via diffusion (extracellular to periplasm) | sulfonatoacetate [extracellular space] <-> sulfonatoacetate [periplasm] | several | - | ELIBEJHI_02716 or ELIBEJHI_01609 or ELIBEJHI_04491 or ELIBEJHI_03741 | -
D-serine transport via diffusion (extracellular to periplasm) | D-serine [extracellular space] <-> D-serine [periplasm] | several | - | ELIBEJHI_04491 or ELIBEJHI_03741 or ELIBEJHI_02716 or ELIBEJHI_01609 | -
L-serine transport via diffusion (extracellular to periplasm) | L-serine [extracellular space] <-> L-serine [periplasm] | several | - | ELIBEJHI_04491 or ELIBEJHI_03741 or ELIBEJHI_02716 or ELIBEJHI_01609 | -
nitric oxide transport via diffusion (extracellular to periplasm) | nitric oxide [extracellular space] <-> nitric oxide [periplasm] | several | - | ELIBEJHI_04491 or ELIBEJHI_03741 or ELIBEJHI_02716 or ELIBEJHI_01609 | -
nitrious oxide transport via diffusion (extracellular to periplasm) | dinitrogen oxide [extracellular space] <-> dinitrogen oxide [periplasm] | several | - | ELIBEJHI_04491 or ELIBEJHI_03741 or ELIBEJHI_02716 or ELIBEJHI_01609 | -
phenethylamine transport via diffusion (extracellular to periplasm) | 2-phenylethanaminium [extracellular space] <-> 2-phenylethanaminium [periplasm] | several | - | ELIBEJHI_04491 or ELIBEJHI_03741 or ELIBEJHI_02716 or ELIBEJHI_01609 | -
phenethylacetaldehyde transport via diffusion (extracellular to periplasm) | phenylacetaldehyde [extracellular space] <-> phenylacetaldehyde [periplasm] | several | - | ELIBEJHI_04491 or ELIBEJHI_03741 or ELIBEJHI_02716 or ELIBEJHI_01609 | -
N-acetyl-D-galactosamine 1-phosphate transport via diffusion (extracellular to periplasm) | N-acetyl-alpha-D-galactosamine 1-phosphate(2-) [extracellular space] <-> N-acetyl-alpha-D-galactosamine 1-phosphate(2-) [periplasm] | several | - | ELIBEJHI_04491 or ELIBEJHI_03741 or ELIBEJHI_02716 or ELIBEJHI_01609 | -
N-acetyl-D-galactosamine transport via diffusion (extracellular to periplasm) | N-acetyl-alpha-D-galactosamine [extracellular space] <-> N-acetyl-alpha-D-galactosamine [periplasm] | several | - | ELIBEJHI_04491 or ELIBEJHI_03741 or ELIBEJHI_02716 or ELIBEJHI_01609 | -
D-glucuronate 1-phosphate transport via diffusion (extracellular to periplasm) | 1-phosphonato-alpha-D-glucuronate(3-) [extracellular space] <-> 1-phosphonato-alpha-D-glucuronate(3-) [periplasm] | several | - | ELIBEJHI_04491 or ELIBEJHI_03741 or ELIBEJHI_02716 or ELIBEJHI_01609 | -
UDP-D-glucuronate transport via diffusion (extracellular to periplasm) | UDP-alpha-D-glucuronate(3-) [extracellular space] <-> UDP-alpha-D-glucuronate(3-) [periplasm] | several | - | ELIBEJHI_04491 or ELIBEJHI_03741 or ELIBEJHI_02716 or ELIBEJHI_01609 | -
isethionate transport via diffusion (extracellular to periplasm) | isethionate [extracellular space] <-> isethionate [periplasm] | several | - | ELIBEJHI_04491 or ELIBEJHI_03741 or ELIBEJHI_02716 or ELIBEJHI_01609 | -
UDPglucose transport via diffusion (extracellular to periplasm) | UDP-alpha-D-glucose(2-) [extracellular space] <-> UDP-alpha-D-glucose(2-) [periplasm] | several | - | ELIBEJHI_04491 or ELIBEJHI_03741 or ELIBEJHI_02716 or ELIBEJHI_01609 | -
UDPgalactose transport via diffusion (extracellular to periplasm) | UDP-alpha-D-galactose(2-) [extracellular space] <-> UDP-alpha-D-galactose(2-) [periplasm] | several | - | ELIBEJHI_03741 or ELIBEJHI_02716 or ELIBEJHI_01609 or ELIBEJHI_04491 | -
N-acetyl-D-glucosamine 1-phosphate transport via diffusion (extracellular to periplasm) | N-acetyl-alpha-D-glucosamine 1-phosphate(2-) [extracellular space] <-> N-acetyl-alpha-D-glucosamine 1-phosphate(2-) [periplasm] | several | - | ELIBEJHI_04491 or ELIBEJHI_03741 or ELIBEJHI_02716 or ELIBEJHI_01609 | -
UDP-N-acetyl-D-glucosamine transport via diffusion (extracellular to periplasm) | UDP-N-acetyl-alpha-D-glucosamine(2-) [extracellular space] <-> UDP-N-acetyl-alpha-D-glucosamine(2-) [periplasm] | several | - | ELIBEJHI_04491 or ELIBEJHI_03741 or ELIBEJHI_02716 or ELIBEJHI_01609 | -
UDP-N-acetyl-D-galactosamine transport via diffusion (extracellular to periplasm) | UDP-N-acetyl-alpha-D-galactosamine(2-) [extracellular space] <-> UDP-N-acetyl-alpha-D-galactosamine(2-) [periplasm] | several | - | ELIBEJHI_04491 or ELIBEJHI_03741 or ELIBEJHI_02716 or ELIBEJHI_01609 | -
Cyanide transport via diffusion (extracellular to periplasm) | hydrogen cyanide [extracellular space] <-> hydrogen cyanide [periplasm] | several | - | ELIBEJHI_04491 or ELIBEJHI_03741 or ELIBEJHI_02716 or ELIBEJHI_01609 | -
sulfite transport via diffusion (extracellular to periplasm) | sulfite [extracellular space] <-> sulfite [periplasm] | several | - | ELIBEJHI_04491 or ELIBEJHI_03741 or ELIBEJHI_02716 or ELIBEJHI_01609 | -
Thiocyanate transport via diffusion (extracellular to periplasm) | thiocyanate [extracellular space] <-> thiocyanate [periplasm] | several | - | ELIBEJHI_04491 or ELIBEJHI_03741 or ELIBEJHI_02716 or ELIBEJHI_01609 | -
L-methionine S-oxide diffusion (extracellular) | L-methionine (S)-S-oxide [extracellular space] <-> L-methionine (S)-S-oxide [periplasm] | several | - | ELIBEJHI_04491 or ELIBEJHI_03741 or ELIBEJHI_02716 or ELIBEJHI_01609 | -
L-methionine R-oxide diffusion (extracellular) | L-methionine (R)-S-oxide [extracellular space] <-> L-methionine (R)-S-oxide [periplasm] | several | - | ELIBEJHI_04491 or ELIBEJHI_03741 or ELIBEJHI_02716 or ELIBEJHI_01609 | -
3UMP transport via diffusion (extracellular to periplasm) | 3'-UMP(2-) [extracellular space] <-> 3'-UMP(2-) [periplasm] | several | - | ELIBEJHI_04491 or ELIBEJHI_03741 or ELIBEJHI_02716 or ELIBEJHI_01609 | -
methanesulfonate transport via diffusion (extracellular to periplasm) | methanesulfonate [extracellular space] <-> methanesulfonate [periplasm] | several | - | ELIBEJHI_04491 or ELIBEJHI_03741 or ELIBEJHI_02716 or ELIBEJHI_01609 | -
3GMP transport via diffusion (extracellular to periplasm) | guanosine 3'-monophosphate(2-) [extracellular space] <-> guanosine 3'-monophosphate(2-) [periplasm] | several | - | ELIBEJHI_04491 or ELIBEJHI_03741 or ELIBEJHI_02716 or ELIBEJHI_01609 | -
sulfate transport via diffusion (extracellular to periplasm) | sulfate [extracellular space] <-> sulfate [periplasm] | several | - | ELIBEJHI_04491 or ELIBEJHI_03741 or ELIBEJHI_02716 or ELIBEJHI_01609 | -
dopamine transport via diffusion (extracellular to periplasm) | dopaminium(1+) [extracellular space] <-> dopaminium(1+) [periplasm] | several | - | ELIBEJHI_04491 or ELIBEJHI_03741 or ELIBEJHI_02716 or ELIBEJHI_01609 | -
4-hydroxyphenylacetaldehyde transport via diffusion (extracellular to periplasm) | (4-hydroxyphenyl)acetaldehyde [extracellular space] <-> (4-hydroxyphenyl)acetaldehyde [periplasm] | several | - | ELIBEJHI_04491 or ELIBEJHI_03741 or ELIBEJHI_02716 or ELIBEJHI_01609 | -
spermidine transport via diffusion (extracellular to periplasm) | spermidine(3+) [extracellular space] <-> spermidine(3+) [periplasm] | several | - | ELIBEJHI_01609 or ELIBEJHI_04491 or ELIBEJHI_03741 or ELIBEJHI_02716 | -
ethanolamine transport via diffusion (extracellular) | ethanolaminium(1+) [extracellular space] <-> ethanolaminium(1+) [periplasm] | several | - | ELIBEJHI_04491 or ELIBEJHI_03741 or ELIBEJHI_02716 or ELIBEJHI_01609 | -
glycerophosphserine transport via diffusion (extracellular to periplasm) | sn-glycero-3-phosphoserine(1-) [extracellular space] <-> sn-glycero-3-phosphoserine(1-) [periplasm] | several | - | ELIBEJHI_04491 or ELIBEJHI_03741 or ELIBEJHI_02716 or ELIBEJHI_01609 | -
succinate transport via diffusion (extracellular to periplasm) | succinate(2-) [extracellular space] <-> succinate(2-) [periplasm] | several | - | ELIBEJHI_04491 or ELIBEJHI_03741 or ELIBEJHI_02716 or ELIBEJHI_01609 | -
sucrose transport transport via diffusion (extracellular to periplasm) | sucrose [extracellular space] <-> sucrose [periplasm] | several | - | ELIBEJHI_04491 or ELIBEJHI_03741 or ELIBEJHI_02716 or ELIBEJHI_01609 | -
Glycerol-2-phosphate transport via diffusion (extracellular to periplasm) | glycerol 2-phosphate(2-) [extracellular space] <-> glycerol 2-phosphate(2-) [periplasm] | several | - | ELIBEJHI_04491 or ELIBEJHI_03741 or ELIBEJHI_02716 or ELIBEJHI_01609 | -
phospho-L-serine transport via diffusion (extracellular to periplasm) | O-phosphonato-L-serine(2-) [extracellular space] <-> O-phosphonato-L-serine(2-) [periplasm] | several | - | ELIBEJHI_04491 or ELIBEJHI_03741 or ELIBEJHI_02716 or ELIBEJHI_01609 | -
Tartrate transport via diffusion (extracellular to periplasm) | L-tartrate(2-) [extracellular space] <-> L-tartrate(2-) [periplasm] | several | - | ELIBEJHI_04491 or ELIBEJHI_03741 or ELIBEJHI_02716 or ELIBEJHI_01609 | -
Ribose 5-phosphate transport via diffusion (extracellular to periplasm) | D-ribofuranose 5-phosphate(2-) [extracellular space] <-> D-ribofuranose 5-phosphate(2-) [periplasm] | several | - | ELIBEJHI_04491 or ELIBEJHI_03741 or ELIBEJHI_02716 or ELIBEJHI_01609 | -
phospho-L-threonine transport via diffusion (extracellular to periplasm) | O-phosphonato-L-threonine(2-) [extracellular space] <-> O-phosphonato-L-threonine(2-) [periplasm] | several | - | ELIBEJHI_04491 or ELIBEJHI_03741 or ELIBEJHI_02716 or ELIBEJHI_01609 | -
phopho-L-tyrosine transport via diffusion (extracellular to periplasm) | O(4)-phosphonatotyrosine(2-) [extracellular space] <-> O(4)-phosphonatotyrosine(2-) [periplasm] | several | - | ELIBEJHI_04491 or ELIBEJHI_03741 or ELIBEJHI_02716 or ELIBEJHI_01609 | -
taurine transport via diffusion (extracellular to periplasm) | taurine [extracellular space] <-> taurine [periplasm] | several | - | ELIBEJHI_04491 or ELIBEJHI_03741 or ELIBEJHI_02716 or ELIBEJHI_01609 | -
L-threonine transport via diffusion (extracellular to periplasm) | L-threonine zwitterion [extracellular space] <-> L-threonine zwitterion [periplasm] | several | - | ELIBEJHI_04491 or ELIBEJHI_03741 or ELIBEJHI_02716 or ELIBEJHI_01609 | -
thymidine transport via diffusion (extracellular to periplasm) | thymidine [extracellular space] <-> thymidine [periplasm] | several | - | ELIBEJHI_04491 or ELIBEJHI_03741 or ELIBEJHI_02716 or ELIBEJHI_01609 | -
citrate transport via diffusion (extracellular to periplasm) | citrate(3-) [extracellular space] <-> citrate(3-) [periplasm] | several | - | ELIBEJHI_04491 or ELIBEJHI_03741 or ELIBEJHI_02716 or ELIBEJHI_01609 | -

Subsystem: Transport, Outer Membrane Porin